Phospholipid Biosynthesis CL(14:0/16:0/14:0/14:0) (SMP0595885)

Organism: Bacteroides coprocola
Category: Metabolite Pathway / Metabolic
Propagated by homology from SMP0001047

Description:
Phospholipids are membrane components in E. coli. The major phospholipids of E. coli are phosphatidylethanolamine, phosphatidylglycerol, and cardiolipin. All phospholipids contain sn-glycerol-3-phosphate esterified with fatty acids at the sn-1 and sn-2 positions. The reaction starts from a glycerone phosphate (dihydroxyacetone phosphate) produced in glycolysis. The glycerone phosphate is transformed into an sn-glycerol 3-phosphate (glycerol 3 phosphate) by NADPH-driven glycerol-3-phosphate dehydrogenase. sn-Glycerol 3-phosphate is transformed to a 1-acyl-sn-glycerol 3-phosphate (lysophosphatidic acid). This can be achieved by an sn-glycerol-3-phosphate acyltransferase that interacts either with a long-chain acyl-CoA or with an acyl-[acp]. The 1-acyl-sn-glycerol 3-phosphate is transformed into a 1,2-diacyl-sn-glycerol 3-phosphate (phosphatidic acid) through a 1-acylglycerol-3-phosphate O-acyltransferase. This compound is then converted into a CPD-diacylglycerol through a CTP phosphatidate cytididyltransferase. CPD-diacylglycerol can be transformed either into an L-1-phosphatidylserine or an L-1-phosphatidylglycerol-phosphate through a phosphatidylserine synthase or a phosphatidylglycerophosphate synthase, respectively. The L-1-phosphatidylserine transforms into L-1-phosphatidylethanolamine through a phosphatidylserine decarboxylase. On the other hand, L-1-phosphatidylglycerol-phosphate gets transformed into an L-1-phosphatidyl-glycerol through a phosphatidylglycerophosphatase. These 2 products combine to produce a cardiolipin and an ethanolamine. The L-1 phosphatidyl-glycerol can also interact with cardiolipin synthase resulting in a glycerol and a cardiolipin.